Pathway: Thiamine metabolism - Halorubrum sp. BOL3-1
KEGG pathway halb00730
Organism: Halorubrum sp. BOL3-1 (Prokaryotes > Archaea > Methanobacteriota > Halorubrum)
Genes are placed on KEGG's reference pathway by orthology. The organism may not use every step.
Class: Metabolism > Metabolism of cofactors and vitamins

Thiamine salvage pathway, HMP/HET => TMP (module M00899, complete in this genome)
1) 5-(2-Hydroxyethyl)-4-methylthiazole => 4-Methyl-5-(2-phosphooxyethyl)thiazole. ATP + 5-(2-Hydroxyethyl)-4-methylthiazole <=> ADP + 4-Methyl-5-(2-phosphooxyethyl)thiazole (R04448, EC 2.7.1.50). Catalysed by hydroxyethylthiazole kinase: EKH57_01620.
2) New starting compound: 4-Amino-5-hydroxymethyl-2-methylpyrimidine => 4-Amino-2-methyl-5-(phosphooxymethyl)pyrimidine. ATP + 4-Amino-5-hydroxymethyl-2-methylpyrimidine <=> ADP + 4-Amino-2-methyl-5-(phosphooxymethyl)pyrimidine (R03471, EC 2.7.1.49). Catalysed by hydroxymethylpyrimidine kinase / phosphomethylpyrimidine kinase / thiamine-phosphate diphosphorylase: thiD (EKH57_11765).
3) 4-Amino-2-methyl-5-(phosphooxymethyl)pyrimidine => 4-Amino-5-hydroxymethyl-2-methylpyrimidine diphosphate. ATP + 4-Amino-2-methyl-5-(phosphooxymethyl)pyrimidine <=> ADP + 4-Amino-5-hydroxymethyl-2-methylpyrimidine diphosphate (R04509, EC 2.7.4.7). Catalysed by hydroxymethylpyrimidine kinase / phosphomethylpyrimidine kinase / thiamine-phosphate diphosphorylase: thiD.
4) 4-Amino-5-hydroxymethyl-2-methylpyrimidine diphosphate + 4-Methyl-5-(2-phosphooxyethyl)thiazole => Thiamin monophosphate. 4-Amino-5-hydroxymethyl-2-methylpyrimidine diphosphate + 4-Methyl-5-(2-phosphooxyethyl)thiazole <=> Diphosphate + Thiamin monophosphate (R03223, EC 2.5.1.3). Catalysed by thiamine-phosphate pyrophosphorylase: thiE (EKH57_01615); hydroxymethylpyrimidine kinase / phosphomethylpyrimidine kinase / thiamine-phosphate diphosphorylase: thiD.

Thiamine biosynthesis, archaea, AIR (+ NAD+) => TMP/TPP (module M00896, partly present)
1) Glycine + NAD+ => ADP-5-ethyl-4-methylthiazole-2-carboxylate. NAD+ + Glycine + Hydrogen sulfide <=> Nicotinamide + ADP-5-ethyl-4-methylthiazole-2-carboxylate + 3 H2O (R12026, EC 2.4.2.59). Catalysed by sulfide-dependent adenosine diphosphate thiazole synthase: EKH57_08560.
2) ADP-5-ethyl-4-methylthiazole-2-carboxylate => 2-(2-Carboxy-4-methylthiazol-5-yl)ethyl phosphate. Reaction R10711. No gene is listed for this step.
3) New starting compound: Aminoimidazole ribotide => 4-Amino-2-methyl-5-(phosphooxymethyl)pyrimidine. Reaction R03472. No gene is listed for this step.
4) 4-Amino-2-methyl-5-(phosphooxymethyl)pyrimidine => 4-Amino-5-hydroxymethyl-2-methylpyrimidine diphosphate. Reaction R04509 (thiD), as in step 3 of module M00899.
5) 4-Amino-5-hydroxymethyl-2-methylpyrimidine diphosphate + 2-(2-Carboxy-4-methylthiazol-5-yl)ethyl phosphate => Thiamin monophosphate. 4-Amino-5-hydroxymethyl-2-methylpyrimidine diphosphate + 2-(2-Carboxy-4-methylthiazol-5-yl)ethyl phosphate <=> Thiamin monophosphate + Diphosphate + CO2 (R10712, EC 2.5.1.3). Catalysed by thiamine-phosphate pyrophosphorylase: thiE; hydroxymethylpyrimidine kinase / phosphomethylpyrimidine kinase / thiamine-phosphate diphosphorylase: thiD.
6) Thiamin monophosphate => Thiamin diphosphate. ATP + Thiamin monophosphate <=> ADP + Thiamin diphosphate (R00617, EC 2.7.4.16). Catalysed by thiamine-monophosphate kinase: thiL (EKH57_01725).

Further reactions
  Thiamin diphosphate => Thiamin triphosphate. Thiamin diphosphate + ADP <=> Thiamin triphosphate + AMP (R11319, EC 2.7.4.3). Catalysed by adenylate kinase: EKH57_13995, EKH57_02305.
  Thiamine => 4-Amino-5-hydroxymethyl-2-methylpyrimidine + 5-(2-Hydroxyethyl)-4-methylthiazole. Thiamine + H2O <=> 4-Amino-5-hydroxymethyl-2-methylpyrimidine + 5-(2-Hydroxyethyl)-4-methylthiazole + H+ (R02133, EC 3.5.99.2). Catalysed by thiaminase (transcriptional activator TenA): tenA (EKH57_06505).
  4-Amino-5-aminomethyl-2-methylpyrimidine => 4-Amino-5-hydroxymethyl-2-methylpyrimidine. 4-Amino-5-aminomethyl-2-methylpyrimidine + H2O <=> 4-Amino-5-hydroxymethyl-2-methylpyrimidine + Ammonia (R09993, EC 3.5.99.2). Catalysed by thiaminase (transcriptional activator TenA): tenA.

Modules complete in this genome
  Thiamine salvage pathway, HMP/HET => TMP (M00899)
